One subsystem of Lactobacillus plantarum strain TMW 1.1623 (Tjmoutinho/Lactobacillus), a genome-scale metabolic model of Lactiplantibacillus plantarum: 3 reactions and 1 gene.
The model file names no subsystems; reactions are grouped by the subsystem or pathway that their identifiers have in BiGG, VMH, KEGG or MetaCyc, so a group may be only a fragment of its pathway.

reaction | equation | compartment | EC | gene rule | PMID
rxn07312 | S-Adenosyl-L-methionine + Cycloartenol <=> S-Adenosyl-homocysteine + H+ + 24-Methylenecycloartanol | cytosol | 2.1.1.41 | 1590_._472_._peg_._1573 | -
S-Adenosyl-L-methionine:zymosterol C-methyltransferase | S-Adenosyl-L-methionine + Zymosterol <=> S-Adenosyl-homocysteine + H+ + Fecosterol | cytosol | 2.1.1.41 | 1590_._472_._peg_._1573 | -
(S)-2,3-Epoxysqualene mutase (cyclizing, lanosterol-forming) | Lanosterol => Squalene 2,3-oxide | cytosol | 5.4.99.7 | - | -

Subsystem: Steroid biosynthesis